AGORA2 Helicobacter pylori GAM250AFi: Transport, periplasmatic
Organism: Helicobacter pylori GAM250AFi
213 reactions.
Reactions are grouped by the subsystem they have in other AGORA2 strains.

1. 7-Aminoclonazepam diffusion extracellular to periplasm
   7-Aminoclonazepam [extracellular] <-> 7-Aminoclonazepam [periplasm]

2. 7-Aminoclonazepam transport, reversible, hypothetical reaction, periplasmatic
   7-Aminoclonazepam [periplasm] <-> 7-Aminoclonazepam [cytoplasm]

3. acetoacetate diffusion extracellular to periplasm
   Acetoacetate [extracellular] <-> Acetoacetate [periplasm]

4. Acetoacetate Transport via Proton Symport, periplasmatic
   Acetoacetate [periplasm] + H+ [periplasm] <-> Acetoacetate [cytoplasm] + H+ [cytoplasm]

5. acetate diffusion extracellular to periplasm
   Acetate [extracellular] <-> Acetate [periplasm]

6. acetate transporter, periplasmatic
   Acetate [periplasm] <-> Acetate [cytoplasm]

7. Adenosylcobalamin diffusion extracellular to periplasm
   Adenosylcobalamin [extracellular] <-> Adenosylcobalamin [periplasm]

8. Adenosylcobalamin transport via ABC system, periplasmatic
   Adenosylcobalamin [periplasm] + ATP [cytoplasm] + H2O [cytoplasm] -> Adenosylcobalamin [cytoplasm] + ADP [cytoplasm] + H+ [cytoplasm] + phosphate [cytoplasm]

9. 2-Oxoglutarate diffusion extracellular to periplasm
   2-Oxoglutarate [extracellular] <-> 2-Oxoglutarate [periplasm]

10. 2-oxoglutarate reversible transport via symport, periplasmatic
   2-Oxoglutarate [periplasm] + H+ [periplasm] <-> 2-Oxoglutarate [cytoplasm] + H+ [cytoplasm]

11. L-alanyl-L-aspartate diffusion extracellular to periplasm
   L-alanyl-L-aspartate [extracellular] <-> L-alanyl-L-aspartate [periplasm]

12. L-alanyl-L-aspartate transport via ABC system, periplasmatic
   L-alanyl-L-aspartate [periplasm] + ATP [cytoplasm] + H2O [cytoplasm] -> ADP [cytoplasm] + L-alanyl-L-aspartate [cytoplasm] + H+ [cytoplasm] + phosphate [cytoplasm]

13. L-alanyl-L-glutamine diffusion extracellular to periplasm
   L-alanyl-L-glutamine [extracellular] <-> L-alanyl-L-glutamine [periplasm]

14. L-alanyl-L-glutamine transport via ABC system, periplasmatic
   L-alanyl-L-glutamine [periplasm] + ATP [cytoplasm] + H2O [cytoplasm] -> ADP [cytoplasm] + L-alanyl-L-glutamine [cytoplasm] + H+ [cytoplasm] + phosphate [cytoplasm]

15. L-alanyl-L-glutamate diffusion extracellular to periplasm
   L-alanyl-L-glutamate [extracellular] <-> L-alanyl-L-glutamate [periplasm]

16. L-alanyl-L-glutamate transport via ABC system, periplasmatic
   L-alanyl-L-glutamate [periplasm] + ATP [cytoplasm] + H2O [cytoplasm] -> ADP [cytoplasm] + L-alanyl-L-glutamate [cytoplasm] + H+ [cytoplasm] + phosphate [cytoplasm]

17. L-alanylglycine diffusion extracellular to periplasm
   L-alanylglycine [extracellular] <-> L-alanylglycine [periplasm]

18. L-alanylglycine transport via ABC system, periplasmatic
   L-alanylglycine [periplasm] + ATP [cytoplasm] + H2O [cytoplasm] -> ADP [cytoplasm] + L-alanylglycine [cytoplasm] + H+ [cytoplasm] + phosphate [cytoplasm]

19. L-alanyl-L-histidine diffusion extracellular to periplasm
   L-alanyl-L-histidine [extracellular] <-> L-alanyl-L-histidine [periplasm]

20. L-alanyl-L-histidine transport via ABC system, periplasmatic
   L-alanyl-L-histidine [periplasm] + ATP [cytoplasm] + H2O [cytoplasm] -> ADP [cytoplasm] + L-alanyl-L-histidine [cytoplasm] + H+ [cytoplasm] + phosphate [cytoplasm]

21. L-alanyl-L-leucine diffusion extracellular to periplasm
   L-alanyl-L-leucine [extracellular] <-> L-alanyl-L-leucine [periplasm]

22. L-alanyl-L-leucine transport via ABC system, periplasmatic
   L-alanyl-L-leucine [periplasm] + ATP [cytoplasm] + H2O [cytoplasm] -> ADP [cytoplasm] + L-alanyl-L-leucine [cytoplasm] + H+ [cytoplasm] + phosphate [cytoplasm]

23. L-alanyl-L-threonine diffusion extracellular to periplasm
   L-alanyl-L-threonine [extracellular] <-> L-alanyl-L-threonine [periplasm]

24. L-alanyl-L-threonine transport via ABC system, periplasmatic
   L-alanyl-L-threonine [periplasm] + ATP [cytoplasm] + H2O [cytoplasm] -> ADP [cytoplasm] + L-alanyl-L-threonine [cytoplasm] + H+ [cytoplasm] + phosphate [cytoplasm]

25. L-alanine diffusion extracellular to periplasm
   L-alanine [extracellular] <-> L-alanine [periplasm]

26. L-Alanine Reversible Transport via Proton Symport, periplasmatic
   L-alanine [periplasm] + H+ [periplasm] <-> L-alanine [cytoplasm] + H+ [cytoplasm]

27. 7-Amino Nitrozepam diffusion extracellular to periplasm
   7-Amino Nitrozepam [extracellular] <-> 7-Amino Nitrozepam [periplasm]

28. 7-Amino Nitrozepam transport, reversible, hypothetical reaction, periplasmatic
   7-Amino Nitrozepam [periplasm] <-> 7-Amino Nitrozepam [cytoplasm]

29. L-arginine diffusion extracellular to periplasm
   L-arginine [extracellular] <-> L-arginine [periplasm]

30. L arginine transport in via proton symport, periplasmatic
   L-arginine [periplasm] + H+ [periplasm] -> L-arginine [cytoplasm] + H+ [cytoplasm]

31. L-asparagine diffusion extracellular to periplasm
   L-asparagine [extracellular] <-> L-asparagine [periplasm]

32. L-asparagine reversible transport via proton symport, periplasmatic
   L-asparagine [periplasm] + H+ [periplasm] <-> L-asparagine [cytoplasm] + H+ [cytoplasm]

33. L-aspartate diffusion extracellular to periplasm
   L-aspartate [extracellular] <-> L-aspartate [periplasm]

34. L-aspartate reversible transport via proton symport, periplasmatic
   L-aspartate [periplasm] + H+ [periplasm] <-> L-aspartate [cytoplasm] + H+ [cytoplasm]

35. Biotin diffusion extracellular to periplasm
   Biotin [extracellular] <-> Biotin [periplasm]

36. butyrate diffusion extracellular to periplasm
   Butyrate [extracellular] <-> Butyrate [periplasm]

37. Butyrate Transport via Proton Symport, Reversible, periplasmatic
   Butyrate [periplasm] + H+ [periplasm] <-> Butyrate [cytoplasm] + H+ [cytoplasm]

38. Benzamide transport via proton symport, periplasm
   Benzamide [periplasm] + H+ [periplasm] <-> Benzamide [cytoplasm] + H+ [cytoplasm]

39. beta-glucuronidase reaction product export Benzoate, periplasmatic
   benzoate [cytoplasm] -> benzoate [periplasm]

40. benzoate diffusion extracellular to periplasm
   benzoate [extracellular] <-> benzoate [periplasm]

41. chenodeoxycholate diffusion extracellular to periplasm
   chenodeoxycholate [extracellular] <-> chenodeoxycholate [periplasm]

42. calcium(2+) diffusion extracellular to periplasm, EC 3.6.3.8
   calcium(2+) [extracellular] <-> calcium(2+) [periplasm]

43. Calcium transport via proton antiport, irreversible, periplasmatic
   calcium(2+) [periplasm] + H+ [cytoplasm] -> calcium(2+) [cytoplasm] + H+ [periplasm]

44. L-cysteinylglycine diffusion extracellular to periplasm
   L-cysteinylglycine [extracellular] <-> L-cysteinylglycine [periplasm]

45. L-cysteinylglycine transport via ABC system, periplasmatic
   ATP [cytoplasm] + L-cysteinylglycine [periplasm] + H2O [cytoplasm] -> ADP [cytoplasm] + L-cysteinylglycine [cytoplasm] + H+ [cytoplasm] + phosphate [cytoplasm]

46. Chloramphenicol diffusion extracellular to periplasm
   Chloramphenicol [extracellular] <-> Chloramphenicol [periplasm]

47. Chloramphenicol transport, reversible, hypothetical reaction, periplasmatic
   Chloramphenicol [periplasm] <-> Chloramphenicol [cytoplasm]

48. Cholate diffusion extracellular to periplasm
   Cholate [extracellular] <-> Cholate [periplasm]

49. Chloride diffusion extracellular to periplasm
   Chloride [extracellular] <-> Chloride [periplasm]

50. Major Facilitator(MFS) TCDB:2.A.1.14.6, periplasmatic
   Chloride [periplasm] <-> Chloride [cytoplasm]

51. carbon dioxide diffusion extracellular to periplasm
   CO2 [extracellular] <-> CO2 [periplasm]

52. CO2 Transporter via Diffusion, periplasmatic
   CO2 [periplasm] <-> CO2 [cytoplasm]

53. Co2+ diffusion extracellular to periplasm
   Co2+ [extracellular] <-> Co2+ [periplasm]

54. cobalt transport in/out via permease (no H+), periplasmatic
   Co2+ [cytoplasm] <-> Co2+ [periplasm]

55. Cu2+ diffusion extracellular to periplasm
   Cu2+ [extracellular] <-> Cu2+ [periplasm]

56. Copper transport via ABC system, periplasmatic
   ATP [cytoplasm] + Cu2+ [periplasm] + H2O [cytoplasm] -> ADP [cytoplasm] + Cu2+ [cytoplasm] + H+ [cytoplasm] + phosphate [cytoplasm]

57. L-cysteine diffusion extracellular to periplasm
   L-cysteine [extracellular] <-> L-cysteine [periplasm]

58. L-cysteine reversible transport via proton symport, periplasmatic
   L-cysteine [periplasm] + H+ [periplasm] <-> L-cysteine [cytoplasm] + H+ [cytoplasm]

59. Clonazepam diffusion extracellular to periplasm
   Clonazepam [extracellular] <-> Clonazepam [periplasm]

60. Clonazepam transport, reversible, hypothetical reaction, periplasmatic
   Clonazepam [periplasm] <-> Clonazepam [cytoplasm]

61. deoxycholic acid diffusion extracellular to periplasm
   deoxycholic acid [extracellular] <-> deoxycholic acid [periplasm]

62. glycochenodeoxycholate diffusion extracellular to periplasm
   glycochenodeoxycholate [extracellular] <-> glycochenodeoxycholate [periplasm]

63. Fe2+ diffusion extracellular to periplasm
   Fe2+ [extracellular] <-> Fe2+ [periplasm]

64. iron (II) transport via ABC system, periplasmatic
   ATP [cytoplasm] + Fe2+ [periplasm] + H2O [cytoplasm] -> ADP [cytoplasm] + Fe2+ [cytoplasm] + H+ [cytoplasm] + phosphate [cytoplasm]

65. Fe3+ diffusion extracellular to periplasm
   Fe3+ [extracellular] <-> Fe3+ [periplasm]

66. iron (III) transport via ABC system, periplasmatic, EC 3.6.3.30
   ATP [cytoplasm] + Fe3+ [periplasm] + H2O [cytoplasm] -> ADP [cytoplasm] + Fe3+ [cytoplasm] + H+ [cytoplasm] + phosphate [cytoplasm]

67. Folate diffusion extracellular to periplasm
   Folate [extracellular] <-> Folate [periplasm]

68. FOLt, periplasmatic
   Folate [periplasm] + H+ [periplasm] <-> Folate [cytoplasm] + H+ [cytoplasm]

69. Fumarate diffusion extracellular to periplasm
   Fumarate [extracellular] <-> Fumarate [periplasm]

70. fumarate reversible transport via symport, periplasmatic
   Fumarate [periplasm] + H+ [periplasm] <-> Fumarate [cytoplasm] + H+ [cytoplasm]

71. D-Galactose diffusion extracellular to periplasm
   D-Galactose [extracellular] <-> D-Galactose [periplasm]

72. D-Galactose Transport via Proton Symport, periplasmatic
   D-Galactose [periplasm] + 2 H+ [periplasm] <-> D-Galactose [cytoplasm] + 2 H+ [cytoplasm]

73. Glycocholate diffusion extracellular to periplasm
   glycocholate [extracellular] <-> glycocholate [periplasm]

74. D-gluconate diffusion extracellular to periplasm
   D-gluconate [extracellular] <-> D-gluconate [periplasm]

75. D-gluconate transport via proton symport, reversible, periplasmatic
   D-gluconate [periplasm] + H+ [periplasm] <-> D-gluconate [cytoplasm] + H+ [cytoplasm]

76. D-glucose diffusion extracellular to periplasm
   D-glucose [extracellular] <-> D-glucose [periplasm]

77. D-glucose transport in via proton symport, periplasmatic
   D-glucose [periplasm] + H+ [periplasm] -> D-glucose [cytoplasm] + H+ [cytoplasm]

78. L-glutamine diffusion extracellular to periplasm
   L-glutamine [extracellular] <-> L-glutamine [periplasm]

79. L-glutamate diffusion extracellular to periplasm
   L-glutamate [extracellular] <-> L-glutamate [periplasm]

80. Na+/glutamate symport (reversible), periplasmatic
   L-glutamate [periplasm] + Sodium [periplasm] <-> L-glutamate [cytoplasm] + Sodium [cytoplasm]

81. Glycyl-L-asparagine diffusion extracellular to periplasm
   Glycyl-L-asparagine [extracellular] <-> Glycyl-L-asparagine [periplasm]

82. Glycyl-L-asparagine transport via ABC system, periplasmatic
   ATP [cytoplasm] + Glycyl-L-asparagine [periplasm] + H2O [cytoplasm] -> ADP [cytoplasm] + Glycyl-L-asparagine [cytoplasm] + H+ [cytoplasm] + phosphate [cytoplasm]

83. Glycyl-L-aspartate diffusion extracellular to periplasm
   Glycyl-L-aspartate [extracellular] <-> Glycyl-L-aspartate [periplasm]

84. Glycyl-L-aspartate transport via ABC system, periplasmatic
   ATP [cytoplasm] + Glycyl-L-aspartate [periplasm] + H2O [cytoplasm] -> ADP [cytoplasm] + Glycyl-L-aspartate [cytoplasm] + H+ [cytoplasm] + phosphate [cytoplasm]

85. glycine betaine diffusion extracellular to periplasm
   glycine betaine [extracellular] <-> glycine betaine [periplasm]

86. Glycine betaine transport via ABC system, periplasmatic
   ATP [cytoplasm] + glycine betaine [periplasm] + H2O [cytoplasm] -> ADP [cytoplasm] + glycine betaine [cytoplasm] + H+ [cytoplasm] + phosphate [cytoplasm]

87. Gly-Cys diffusion extracellular to periplasm
   Gly-Cys [extracellular] <-> Gly-Cys [periplasm]

88. Gly-Cys ABC transporter, periplasmatic
   ATP [cytoplasm] + Gly-Cys [periplasm] + H2O [cytoplasm] -> ADP [cytoplasm] + Gly-Cys [cytoplasm] + H+ [cytoplasm] + phosphate [cytoplasm]

89. Glycerol diffusion extracellular to periplasm
   Glycerol [extracellular] <-> Glycerol [periplasm]

90. Glycerol Transport via Channel, periplasmatic
   Glycerol [cytoplasm] <-> Glycerol [periplasm]

91. Glycyl-L-glutamine diffusion extracellular to periplasm
   Glycyl-L-glutamine [extracellular] <-> Glycyl-L-glutamine [periplasm]

92. Glycyl-L-glutamine transport via ABC system, periplasmatic
   ATP [cytoplasm] + Glycyl-L-glutamine [periplasm] + H2O [cytoplasm] -> ADP [cytoplasm] + Glycyl-L-glutamine [cytoplasm] + H+ [cytoplasm] + phosphate [cytoplasm]

93. Glycyl-L-glutamate diffusion extracellular to periplasm
   Glycyl-L-glutamate [extracellular] <-> Glycyl-L-glutamate [periplasm]

94. Glycyl-L-glutamate transport via ABC system, periplasmatic
   ATP [cytoplasm] + Glycyl-L-glutamate [periplasm] + H2O [cytoplasm] -> ADP [cytoplasm] + Glycyl-L-glutamate [cytoplasm] + H+ [cytoplasm] + phosphate [cytoplasm]

95. Glycylleucine diffusion extracellular to periplasm
   Glycylleucine [extracellular] <-> Glycylleucine [periplasm]

96. Transport of Glycylleucine by the Apical Pept1 Amino Acid Transporters, periplasmatic
   Glycylleucine [periplasm] + H+ [periplasm] -> Glycylleucine [cytoplasm] + H+ [cytoplasm]

97. Glycyl-L-methionine diffusion extracellular to periplasm
   Glycyl-L-methionine [extracellular] <-> Glycyl-L-methionine [periplasm]

98. Glycyl-L-methionine transport via ABC system, periplasmatic
   ATP [cytoplasm] + Glycyl-L-methionine [periplasm] + H2O [cytoplasm] -> ADP [cytoplasm] + Glycyl-L-methionine [cytoplasm] + H+ [cytoplasm] + phosphate [cytoplasm]

99. Glycylphenylalanine diffusion extracellular to periplasm
   Glycylphenylalanine [extracellular] <-> Glycylphenylalanine [periplasm]

100. Glycyl-L-phenylalanine transport via ABC system, periplasmatic
   ATP [cytoplasm] + Glycylphenylalanine [periplasm] + H2O [cytoplasm] -> ADP [cytoplasm] + Glycylphenylalanine [cytoplasm] + H+ [cytoplasm] + phosphate [cytoplasm]

101. Glycylproline diffusion extracellular to periplasm
   Glycylproline [extracellular] <-> Glycylproline [periplasm]

102. Glycyl-L-proline transport via ABC system, periplasmatic
   ATP [cytoplasm] + Glycylproline [periplasm] + H2O [cytoplasm] -> ADP [cytoplasm] + Glycylproline [cytoplasm] + H+ [cytoplasm] + phosphate [cytoplasm]

103. Glycyl-L-tyrosine diffusion extracellular to periplasm
   Glycyl-L-tyrosine [extracellular] <-> Glycyl-L-tyrosine [periplasm]

104. Glycyl-L-tyrosine transport via ABC system, periplasmatic
   ATP [cytoplasm] + Glycyl-L-tyrosine [periplasm] + H2O [cytoplasm] -> ADP [cytoplasm] + Glycyl-L-tyrosine [cytoplasm] + H+ [cytoplasm] + phosphate [cytoplasm]

105. Glycine diffusion extracellular to periplasm
   Glycine [extracellular] <-> Glycine [periplasm]

106. Water diffusion extracellular to periplasm
   H2O [extracellular] <-> H2O [periplasm]

107. H2O Transport via Diffusion, periplasmatic
   H2O [periplasm] <-> H2O [cytoplasm]

108. Hydrogen sulfide diffusion extracellular to periplasm
   Hydrogen sulfide [extracellular] <-> Hydrogen sulfide [periplasm]

109. h2s transport (diffusion), periplasmatic
   Hydrogen sulfide [periplasm] <-> Hydrogen sulfide [cytoplasm]

110. L-histidine diffusion extracellular to periplasm
   L-histidine [extracellular] <-> L-histidine [periplasm]

111. L-histidine reversible transport via proton symport, periplasmatic
   H+ [periplasm] + L-histidine [periplasm] <-> H+ [cytoplasm] + L-histidine [cytoplasm]

112. Hypoxanthine diffusion extracellular to periplasm
   Hypoxanthine [extracellular] <-> Hypoxanthine [periplasm]

113. Hypoxanthine Transport, periplasmatic
   Hypoxanthine [periplasm] <-> Hypoxanthine [cytoplasm]

114. proton diffusion extracellular to periplasm
   H+ [extracellular] <-> H+ [periplasm]

115. L-isoleucine diffusion extracellular to periplasm
   L-isoleucine [extracellular] <-> L-isoleucine [periplasm]

116. L-isoleucine reversible transport via proton symport, periplasmatic
   H+ [periplasm] + L-isoleucine [periplasm] <-> H+ [cytoplasm] + L-isoleucine [cytoplasm]

117. potassium diffusion extracellular to periplasm
   potassium [extracellular] <-> potassium [periplasm]

118. potassium transport via uniport reversible (facilitated diffusion), periplasmatic
   potassium [periplasm] <-> potassium [cytoplasm]

119. ZN2t4, periplasmatic
   H+ [periplasm] + potassium [periplasm] + Zinc [cytoplasm] <-> H+ [cytoplasm] + potassium [cytoplasm] + Zinc [periplasm]

120. Zinc diffusion extracellular to periplasm
   Zinc [extracellular] <-> Zinc [periplasm]

121. L-lactate diffusion extracellular to periplasm
   L-lactate [extracellular] <-> L-lactate [periplasm]

122. L-Lactate Reversible Transport via Proton Symport, periplasmatic
   H+ [periplasm] + L-lactate [periplasm] <-> H+ [cytoplasm] + L-lactate [cytoplasm]

123. L-leucine diffusion extracellular to periplasm
   L-leucine [extracellular] <-> L-leucine [periplasm]

124. L-leucine reversible transport via proton symport, periplasmatic
   H+ [periplasm] + L-leucine [periplasm] <-> H+ [cytoplasm] + L-leucine [cytoplasm]

125. L-lysine diffusion extracellular to periplasm
   L-lysine [extracellular] <-> L-lysine [periplasm]

126. L-lysine transport out via proton antiport (cytoplasm to extracellular), periplasmatic
   H+ [periplasm] + L-lysine [cytoplasm] -> H+ [cytoplasm] + L-lysine [periplasm]

127. Glycodeoxycholic Acid diffusion extracellular to periplasm
   Glycodeoxycholic Acid [extracellular] <-> Glycodeoxycholic Acid [periplasm]

128. (S)-malate(2-) diffusion extracellular to periplasm
   L-malate [extracellular] <-> L-malate [periplasm]

129. na1[c]/malate symporter, periplasmatic
   L-malate [periplasm] + Sodium [periplasm] <-> L-malate [cytoplasm] + Sodium [cytoplasm]

130. L-malate reversible transport via proton symport, periplasmatic
   H+ [periplasm] + L-malate [periplasm] <-> H+ [cytoplasm] + L-malate [cytoplasm]

131. L-methionyl-L-alanine diffusion extracellular to periplasm
   L-methionyl-L-alanine [extracellular] <-> L-methionyl-L-alanine [periplasm]

132. L-methionyl-L-alanine transport via ABC system, periplasmatic
   ATP [cytoplasm] + H2O [cytoplasm] + L-methionyl-L-alanine [periplasm] -> ADP [cytoplasm] + H+ [cytoplasm] + L-methionyl-L-alanine [cytoplasm] + phosphate [cytoplasm]

133. L-methionine-R-sulfoxide diffusion extracellular to periplasm
   L-methionine-R-sulfoxide [extracellular] <-> L-methionine-R-sulfoxide [periplasm]

134. L-methionine R-oxide transport via ABC system, periplasmatic
   ATP [cytoplasm] + H2O [cytoplasm] + L-methionine-R-sulfoxide [periplasm] -> ADP [cytoplasm] + H+ [cytoplasm] + L-methionine-R-sulfoxide [cytoplasm] + phosphate [cytoplasm]

135. L-Methionine Sulfoxide diffusion extracellular to periplasm
   L-Methionine Sulfoxide [extracellular] <-> L-Methionine Sulfoxide [periplasm]

136. L-methionine S-oxide transport via ABC system, periplasmatic
   ATP [cytoplasm] + H2O [cytoplasm] + L-Methionine Sulfoxide [periplasm] -> ADP [cytoplasm] + H+ [cytoplasm] + L-Methionine Sulfoxide [cytoplasm] + phosphate [cytoplasm]

137. D-Methionine diffusion extracellular to periplasm
   D-Methionine [extracellular] <-> D-Methionine [periplasm]

138. D-methionine transport via ABC system, periplasmatic
   ATP [cytoplasm] + H2O [cytoplasm] + D-Methionine [periplasm] -> ADP [cytoplasm] + H+ [cytoplasm] + D-Methionine [cytoplasm] + phosphate [cytoplasm]

139. L-methionine diffusion extracellular to periplasm
   L-methionine [extracellular] <-> L-methionine [periplasm]

140. L-methionine transport via ABC system, periplasmatic
   ATP [cytoplasm] + H2O [cytoplasm] + L-methionine [periplasm] -> ADP [cytoplasm] + H+ [cytoplasm] + L-methionine [cytoplasm] + phosphate [cytoplasm]

141. magnesium diffusion extracellular to periplasm
   magnesium [extracellular] <-> magnesium [periplasm]

142. magnesium transport via ABC system, periplasmatic
   ATP [cytoplasm] + H2O [cytoplasm] + magnesium [periplasm] -> ADP [cytoplasm] + H+ [cytoplasm] + magnesium [cytoplasm] + phosphate [cytoplasm]

143. magnesium transport in/out via permease (no H+), periplasmatic
   magnesium [cytoplasm] <-> magnesium [periplasm]

144. Menaquinone Secretion/ Uptake (Menaquinone 8), periplasmatic
   Menaquinone 8 [cytoplasm] <-> Menaquinone 8 [periplasm]

145. Menaquinone 8 diffusion extracellular to periplasm
   Menaquinone 8 [extracellular] <-> Menaquinone 8 [periplasm]

146. Mn2+ diffusion extracellular to periplasm
   Mn2+ [extracellular] <-> Mn2+ [periplasm]

147. manganese transport in via proton symport, periplasmatic
   H+ [periplasm] + Mn2+ [periplasm] -> H+ [cytoplasm] + Mn2+ [cytoplasm]

148. Sodium diffusion extracellular to periplasm
   Sodium [extracellular] <-> Sodium [periplasm]

149. Nicotinic acid transport by proton symport reversible, periplasmatic
   H+ [cytoplasm] + Nicotinate [cytoplasm] <-> H+ [periplasm] + Nicotinate [periplasm]

150. Nicotinate diffusion extracellular to periplasm
   Nicotinate [extracellular] <-> Nicotinate [periplasm]

151. nark, periplasmatic
   Nitrite [cytoplasm] -> Nitrite [periplasm]

152. Nitrite diffusion extracellular to periplasm
   Nitrite [extracellular] <-> Nitrite [periplasm]

153. sodium transport out via proton antiport, periplasmatic
   H+ [periplasm] + Sodium [cytoplasm] -> H+ [cytoplasm] + Sodium [periplasm]

154. Nicotinamide transport by proton symport reversible, periplasmatic
   H+ [cytoplasm] + Nicotinamide [cytoplasm] <-> H+ [periplasm] + Nicotinamide [periplasm]

155. Nicotinamide diffusion extracellular to periplasm
   Nicotinamide [extracellular] <-> Nicotinamide [periplasm]

156. Nitrosochloramphenicol diffusion extracellular to periplasm
   Nitrosochloramphenicol [extracellular] <-> Nitrosochloramphenicol [periplasm]

157. Nitrosochloramphenicol transport, reversible, hypothetical reaction, periplasmatic
   Nitrosochloramphenicol [periplasm] <-> Nitrosochloramphenicol [cytoplasm]

158. Transport of Ammonium ion, periplasmatic
   Ammonium [periplasm] <-> Ammonium [cytoplasm]

159. Ammonium diffusion extracellular to periplasm
   Ammonium [extracellular] <-> Ammonium [periplasm]

160. nickel diffusion extracellular to periplasm
   nickel [extracellular] <-> nickel [periplasm]

161. nickel transport via ABC system, periplasmatic
   ATP [cytoplasm] + H2O [cytoplasm] + nickel [periplasm] -> ADP [cytoplasm] + H+ [cytoplasm] + nickel [cytoplasm] + phosphate [cytoplasm]

162. Nitrazepam, Benzalin, Neozepam diffusion extracellular to periplasm
   Nitrazepam, Benzalin, Neozepam [extracellular] <-> Nitrazepam, Benzalin, Neozepam [periplasm]

163. Nitrazepam transport, reversible, hypothetical reaction, periplasmatic
   Nitrazepam, Benzalin, Neozepam [periplasm] <-> Nitrazepam, Benzalin, Neozepam [cytoplasm]

164. O2 transport in via diffusion, periplasmatic
   O2 [periplasm] -> O2 [cytoplasm]

165. O2 diffusion extracellular to periplasm
   O2 [extracellular] <-> O2 [periplasm]

166. Protoheme diffusion extracellular to periplasm
   Protoheme [extracellular] <-> Protoheme [periplasm]

167. Heme transport via ABC system, periplasmatic
   ATP [cytoplasm] + H2O [cytoplasm] + Protoheme [periplasm] -> ADP [cytoplasm] + H+ [cytoplasm] + Protoheme [cytoplasm] + phosphate [cytoplasm]

168. L-phenylalanine diffusion extracellular to periplasm
   L-phenylalanine [extracellular] <-> L-phenylalanine [periplasm]

169. L-phenylalanine reversible transport via proton symport, periplasmatic
   H+ [periplasm] + L-phenylalanine [periplasm] <-> H+ [cytoplasm] + L-phenylalanine [cytoplasm]

170. Pimelate diffusion extracellular to periplasm
   Pimelate [extracellular] <-> Pimelate [periplasm]

171. pimelate transport via diffusion, reversible, periplasmatic
   Pimelate [periplasm] <-> Pimelate [cytoplasm]

172. Transport of Orthophosphate, periplasmatic
   H+ [periplasm] + phosphate [periplasm] <-> H+ [cytoplasm] + phosphate [cytoplasm]

173. hydrogenphosphate diffusion extracellular to periplasm
   phosphate [extracellular] <-> phosphate [periplasm]

174. (R)-Pantothenate diffusion extracellular to periplasm
   (R)-Pantothenate [extracellular] <-> (R)-Pantothenate [periplasm]

175. Pantothenate sodium symporter, periplasmatic
   Sodium [periplasm] + (R)-Pantothenate [periplasm] -> Sodium [cytoplasm] + (R)-Pantothenate [cytoplasm]

176. Diphosphate export via proton symport, periplasmatic
   H+ [cytoplasm] + Diphosphate [cytoplasm] -> H+ [periplasm] + Diphosphate [periplasm]

177. Diphosphate diffusion extracellular to periplasm
   Diphosphate [extracellular] <-> Diphosphate [periplasm]

178. L-proline diffusion extracellular to periplasm
   L-proline [extracellular] <-> L-proline [periplasm]

179. Transport of Proline via Pat4, periplasmatic
   L-proline [periplasm] <-> L-proline [cytoplasm]

180. L-proline transport via ABC system, periplasmatic
   ATP [cytoplasm] + H2O [cytoplasm] + L-proline [periplasm] -> ADP [cytoplasm] + H+ [cytoplasm] + phosphate [cytoplasm] + L-proline [cytoplasm]

181. L proline transport in via proton symport, periplasmatic
   H+ [periplasm] + L-proline [periplasm] -> H+ [cytoplasm] + L-proline [cytoplasm]

182. Na+/Proline-L Symporter, periplasmatic
   Sodium [periplasm] + L-proline [periplasm] -> Sodium [cytoplasm] + L-proline [cytoplasm]

183. Putrescine diffusion extracellular to periplasm
   Putrescine [extracellular] <-> Putrescine [periplasm]

184. putrescine transport in via proton symport, periplasmatic
   H+ [periplasm] + Putrescine [periplasm] -> H+ [cytoplasm] + Putrescine [cytoplasm]

185. Pyridoxine diffusion extracellular to periplasm
   Pyridoxine [extracellular] <-> Pyridoxine [periplasm]

186. Pyridoxine transport via ECF transporter, periplasmatic
   ATP [cytoplasm] + H2O [cytoplasm] + Pyridoxine [periplasm] -> ADP [cytoplasm] + H+ [cytoplasm] + phosphate [cytoplasm] + Pyridoxine [cytoplasm]

187. Pyridoxal diffusion extracellular to periplasm
   Pyridoxal [extracellular] <-> Pyridoxal [periplasm]

188. Pyridoxal transport via ECF transporter, periplasmatic
   ATP [cytoplasm] + H2O [cytoplasm] + Pyridoxal [periplasm] -> ADP [cytoplasm] + H+ [cytoplasm] + phosphate [cytoplasm] + Pyridoxal [cytoplasm]

189. pyruvate diffusion extracellular to periplasm
   Pyruvate [extracellular] <-> Pyruvate [periplasm]

190. Transport of Pyruvate Reversible via Proton Symport, periplasmatic
   H+ [periplasm] + Pyruvate [periplasm] <-> H+ [cytoplasm] + Pyruvate [cytoplasm]

191. Riboflavin diffusion extracellular to periplasm
   Riboflavin [extracellular] <-> Riboflavin [periplasm]

192. riboflavin transport in via proton symport reversible, periplasmatic
   H+ [periplasm] + Riboflavin [periplasm] <-> H+ [cytoplasm] + Riboflavin [cytoplasm]

193. L-serine diffusion extracellular to periplasm
   L-serine [extracellular] <-> L-serine [periplasm]

194. Major Facilitator (Mfs) Tcdb:2.A.18.8.1, periplasmatic
   H+ [periplasm] + L-serine [periplasm] -> H+ [cytoplasm] + L-serine [cytoplasm]

195. Major Facilitator (Mfs) Tcdb:2.A.1.44.1, periplasmatic
   L-serine [periplasm] <-> L-serine [cytoplasm]

196. sulfate diffusion extracellular to periplasm
   sulfate [extracellular] <-> sulfate [periplasm]

197. sulfate transport in via proton symport, periplasmatic
   H+ [periplasm] + sulfate [periplasm] <-> H+ [cytoplasm] + sulfate [cytoplasm]

198. Spermidine diffusion extracellular to periplasm
   Spermidine [extracellular] <-> Spermidine [periplasm]

199. spermidine transport via ABC system, periplasmatic, EC 3.6.3.31
   ATP [cytoplasm] + H2O [cytoplasm] + Spermidine [periplasm] -> ADP [cytoplasm] + H+ [cytoplasm] + phosphate [cytoplasm] + Spermidine [cytoplasm]

200. Succinate diffusion extracellular to periplasm
   Succinate [extracellular] <-> Succinate [periplasm]

201. succinate transport via proton symport, periplasmatic
   H+ [periplasm] + Succinate [periplasm] <-> H+ [cytoplasm] + Succinate [cytoplasm]

202. Taurine diffusion extracellular to periplasm
   Taurine [extracellular] <-> Taurine [periplasm]

203. Taurocholate diffusion extracellular to periplasm
   taurocholate [extracellular] <-> taurocholate [periplasm]

204. taurochenodeoxycholate diffusion extracellular to periplasm
   taurochenodeoxycholate [extracellular] <-> taurochenodeoxycholate [periplasm]

205. Taurodeoxycholic acid diffusion extracellular to periplasm
   Taurodeoxycholic acid [extracellular] <-> Taurodeoxycholic acid [periplasm]

206. Thiamin diffusion extracellular to periplasm
   Thiamin [extracellular] <-> Thiamin [periplasm]

207. Thiamine Transport in via Proton Antiport, periplasmatic
   H+ [cytoplasm] + Thiamin [periplasm] <-> H+ [periplasm] + Thiamin [cytoplasm]

208. Thymidine diffusion extracellular to periplasm
   Thymidine [extracellular] <-> Thymidine [periplasm]

209. Thymidine Transport in via Proton Symport Reversible, periplasmatic
   H+ [periplasm] + Thymidine [periplasm] <-> H+ [cytoplasm] + Thymidine [cytoplasm]

210. Urea diffusion extracellular to periplasm
   Urea [extracellular] <-> Urea [periplasm]

211. Urea Transport via Facilitate Diffusion, periplasmatic
   Urea [periplasm] <-> Urea [cytoplasm]

212. L-valine diffusion extracellular to periplasm
   L-valine [extracellular] <-> L-valine [periplasm]

213. L-valine reversible transport via proton symport, periplasmatic
   H+ [periplasm] + L-valine [periplasm] <-> H+ [cytoplasm] + L-valine [cytoplasm]